One subsystem of Cup4G11_base (Unsaif/metabolic_modelling_advancements), a genome-scale metabolic model of an organism or community that the file does not name: 7 reactions and 1 gene.
The model file names no subsystems; reactions are grouped by the subsystem or pathway that their identifiers have in BiGG, VMH, KEGG or MetaCyc, so a group may be only a fragment of its pathway.

1. FMN dependent monooxygenase  ethanesulfonate
   O2 + Ethanesulfonate + Flavin mononucleotide reduced → Acetaldehyde + FMN + H+ + H2O + Sulfite  (cytosol)
   Genes: WP_043347112.1

2. FmnRD dependent monooxygenase  methanesulfonate
   Methanesulfonate + O2 + Flavin mononucleotide reduced → Formaldehyde + FMN + H+ + H2O + Sulfite  (cytosol)
   Genes: WP_043347112.1

3. FMN dependent monooxygenase  butanesulfonate
   O2 + Butanesulfonate + Flavin mononucleotide reduced → Butanal + FMN + H+ + H2O + Sulfite  (cytosol)
   Genes: WP_043347112.1

4. FMN dependent monooxygenase  hexanesulfonate
   O2 + Flavin mononucleotide reduced + Hexanesulfonate → FMN + H+ + H2O + Sulfite + Hexanal  (cytosol)
   Genes: WP_043347112.1

5. FMN dependent monooxygenase  taurine
   O2 + Taurine + Flavin mononucleotide reduced → FMN + H+ + H2O + Sulfite + Aminoacetaldehyde  (cytosol)
   Genes: WP_043347112.1

6. FMN dependent monooxygenase  sulfoacetate
   O2 + Flavin mononucleotide reduced + Sulfoacetate → FMN + Glyoxylate + H+ + H2O + Sulfite  (cytosol)
   Genes: WP_043347112.1

7. FMN dependent monooxygenase  isethionate
   O2 + Flavin mononucleotide reduced + Isethionate → FMN + Glycolaldehyde + H+ + H2O + Sulfite  (cytosol)
   Genes: WP_043347112.1

Subsystem: Phosphate and sulfur